# Cardiolipin synthase (CMP-forming) (CRD1, UniProt Q07560) (part 72 of 75)

Organism: Saccharomyces cerevisiae S288C

## Reactions catalysed
PG(14:1(9Z)/14:1(11Z)) + CDP-DG(16:0/18:1(11Z)) => CL(14:1(9Z)/14:1(11Z)/16:0/18:1(11Z)) + Cytidine monophosphate + Hydrogen Ion
PG(14:1(9Z)/14:1(11Z)) + CDP-DG(16:0/18:1(9Z)) => CL(14:1(9Z)/14:1(11Z)/16:0/18:1(9Z)) + Cytidine monophosphate + Hydrogen Ion
PG(14:1(9Z)/14:1(11Z)) + CDP-DG(16:0/20:0) => CL(14:1(9Z)/14:1(11Z)/16:0/20:0) + Cytidine monophosphate + Hydrogen Ion
PG(14:1(9Z)/14:1(11Z)) + CDP-DG(16:0/20:1(11Z)) => CL(14:1(9Z)/14:1(11Z)/16:0/20:1(11Z)) + Cytidine monophosphate + Hydrogen Ion
PG(14:1(9Z)/14:1(11Z)) + CDP-DG(16:0/20:1(13Z)) => CL(14:1(9Z)/14:1(11Z)/16:0/20:1(13Z)) + Cytidine monophosphate + Hydrogen Ion
PG(14:1(9Z)/14:1(11Z)) + CDP-DG(16:0/22:0) => CL(14:1(9Z)/14:1(11Z)/16:0/22:0) + Cytidine monophosphate + Hydrogen Ion
PG(14:1(9Z)/14:1(11Z)) + CDP-DG(16:0/22:1(11Z)) => CL(14:1(9Z)/14:1(11Z)/16:0/22:1(11Z)) + Cytidine monophosphate + Hydrogen Ion
PG(14:1(9Z)/14:1(11Z)) + CDP-DG(16:0/22:1(9Z)) => CL(14:1(9Z)/14:1(11Z)/16:0/22:1(9Z)) + Cytidine monophosphate + Hydrogen Ion
PG(14:1(9Z)/14:1(11Z)) + CDP-DG(16:0/24:0) => CL(14:1(9Z)/14:1(11Z)/16:0/24:0) + Cytidine monophosphate + Hydrogen Ion
PG(14:1(9Z)/14:1(11Z)) + CDP-DG(16:0/24:1(11Z)) => CL(14:1(9Z)/14:1(11Z)/16:0/24:1(11Z)) + Cytidine monophosphate + Hydrogen Ion
PG(14:1(9Z)/14:1(11Z)) + CDP-DG(16:0/24:1(9Z)) => CL(14:1(9Z)/14:1(11Z)/16:0/24:1(9Z)) + Cytidine monophosphate + Hydrogen Ion
PG(14:1(9Z)/14:1(11Z)) + CDP-DG(16:0/26:0) => CL(14:1(9Z)/14:1(11Z)/16:0/26:0) + Cytidine monophosphate + Hydrogen Ion
PG(14:1(9Z)/14:1(11Z)) + CDP-DG(16:0/26:1(11Z)) => CL(14:1(9Z)/14:1(11Z)/16:0/26:1(11Z)) + Cytidine monophosphate + Hydrogen Ion
PG(14:1(9Z)/14:1(11Z)) + CDP-DG(16:0/26:1(9Z)) => CL(14:1(9Z)/14:1(11Z)/16:0/26:1(9Z)) + Cytidine monophosphate + Hydrogen Ion
PG(14:1(9Z)/14:1(11Z)) + CDP-DG(16:0/28:0) => CL(14:1(9Z)/14:1(11Z)/16:0/28:0) + Cytidine monophosphate + Hydrogen Ion
PG(14:1(9Z)/14:1(11Z)) + CDP-DG(16:0/28:1(11Z)) => CL(14:1(9Z)/14:1(11Z)/16:0/28:1(11Z)) + Cytidine monophosphate + Hydrogen Ion
PG(14:1(9Z)/14:1(11Z)) + CDP-DG(16:0/28:1(9Z)) => CL(14:1(9Z)/14:1(11Z)/16:0/28:1(9Z)) + Cytidine monophosphate + Hydrogen Ion
PG(14:1(9Z)/14:1(11Z)) + CDP-DG(16:1(11Z)/18:0) => CL(14:1(9Z)/14:1(11Z)/16:1(11Z)/18:0) + Cytidine monophosphate + Hydrogen Ion
PG(14:1(9Z)/14:1(11Z)) + CDP-DG(16:1(11Z)/18:1(11Z)) => CL(14:1(9Z)/14:1(11Z)/16:1(11Z)/18:1(11Z)) + Cytidine monophosphate + Hydrogen Ion
PG(14:1(9Z)/14:1(11Z)) + CDP-DG(16:1(11Z)/18:1(9Z)) => CL(14:1(9Z)/14:1(11Z)/16:1(11Z)/18:1(9Z)) + Cytidine monophosphate + Hydrogen Ion
PG(14:1(9Z)/14:1(11Z)) + CDP-DG(16:1(11Z)/20:0) => CL(14:1(9Z)/14:1(11Z)/16:1(11Z)/20:0) + Cytidine monophosphate + Hydrogen Ion
PG(14:1(9Z)/14:1(11Z)) + CDP-DG(16:1(11Z)/20:1(11Z)) => CL(14:1(9Z)/14:1(11Z)/16:1(11Z)/20:1(11Z)) + Cytidine monophosphate + Hydrogen Ion
PG(14:1(9Z)/14:1(11Z)) + CDP-DG(16:1(11Z)/20:1(13Z)) => CL(14:1(9Z)/14:1(11Z)/16:1(11Z)/20:1(13Z)) + Cytidine monophosphate + Hydrogen Ion
PG(14:1(9Z)/14:1(11Z)) + CDP-DG(16:1(11Z)/22:0) => CL(14:1(9Z)/14:1(11Z)/16:1(11Z)/22:0) + Cytidine monophosphate + Hydrogen Ion
PG(14:1(9Z)/14:1(11Z)) + CDP-DG(16:1(11Z)/22:1(11Z)) => CL(14:1(9Z)/14:1(11Z)/16:1(11Z)/22:1(11Z)) + Cytidine monophosphate + Hydrogen Ion
PG(14:1(9Z)/14:1(11Z)) + CDP-DG(16:1(11Z)/22:1(9Z)) => CL(14:1(9Z)/14:1(11Z)/16:1(11Z)/22:1(9Z)) + Cytidine monophosphate + Hydrogen Ion
PG(14:1(9Z)/14:1(11Z)) + CDP-DG(16:1(11Z)/24:0) => CL(14:1(9Z)/14:1(11Z)/16:1(11Z)/24:0) + Cytidine monophosphate + Hydrogen Ion
PG(14:1(9Z)/14:1(11Z)) + CDP-DG(16:1(11Z)/24:1(11Z)) => CL(14:1(9Z)/14:1(11Z)/16:1(11Z)/24:1(11Z)) + Cytidine monophosphate + Hydrogen Ion
PG(14:1(9Z)/14:1(11Z)) + CDP-DG(16:1(11Z)/24:1(9Z)) => CL(14:1(9Z)/14:1(11Z)/16:1(11Z)/24:1(9Z)) + Cytidine monophosphate + Hydrogen Ion
PG(14:1(9Z)/14:1(11Z)) + CDP-DG(16:1(11Z)/26:0) => CL(14:1(9Z)/14:1(11Z)/16:1(11Z)/26:0) + Cytidine monophosphate + Hydrogen Ion
PG(14:1(9Z)/14:1(11Z)) + CDP-DG(16:1(11Z)/26:1(11Z)) => CL(14:1(9Z)/14:1(11Z)/16:1(11Z)/26:1(11Z)) + Cytidine monophosphate + Hydrogen Ion
PG(14:1(9Z)/14:1(11Z)) + CDP-DG(16:1(11Z)/26:1(9Z)) => CL(14:1(9Z)/14:1(11Z)/16:1(11Z)/26:1(9Z)) + Cytidine monophosphate + Hydrogen Ion
PG(14:1(9Z)/14:1(11Z)) + CDP-DG(16:1(11Z)/28:0) => CL(14:1(9Z)/14:1(11Z)/16:1(11Z)/28:0) + Cytidine monophosphate + Hydrogen Ion
PG(14:1(9Z)/14:1(11Z)) + CDP-DG(16:1(11Z)/28:1(11Z)) => CL(14:1(9Z)/14:1(11Z)/16:1(11Z)/28:1(11Z)) + Cytidine monophosphate + Hydrogen Ion
PG(14:1(9Z)/14:1(11Z)) + CDP-DG(16:1(11Z)/28:1(9Z)) => CL(14:1(9Z)/14:1(11Z)/16:1(11Z)/28:1(9Z)) + Cytidine monophosphate + Hydrogen Ion
PG(14:1(9Z)/14:1(11Z)) + CDP-DG(16:1(9Z)/18:0) => CL(14:1(9Z)/14:1(11Z)/16:1(9Z)/18:0) + Cytidine monophosphate + Hydrogen Ion
PG(14:1(9Z)/14:1(11Z)) + CDP-DG(16:1(9Z)/18:1(11Z)) => CL(14:1(9Z)/14:1(11Z)/16:1(9Z)/18:1(11Z)) + Cytidine monophosphate + Hydrogen Ion
PG(14:1(9Z)/14:1(11Z)) + CDP-DG(16:1(9Z)/18:1(9Z)) => CL(14:1(9Z)/14:1(11Z)/16:1(9Z)/18:1(9Z)) + Cytidine monophosphate + Hydrogen Ion
PG(14:1(9Z)/14:1(11Z)) + CDP-DG(16:1(9Z)/20:0) => CL(14:1(9Z)/14:1(11Z)/16:1(9Z)/20:0) + Cytidine monophosphate + Hydrogen Ion
PG(14:1(9Z)/14:1(11Z)) + CDP-DG(16:1(9Z)/20:1(11Z)) => CL(14:1(9Z)/14:1(11Z)/16:1(9Z)/20:1(11Z)) + Cytidine monophosphate + Hydrogen Ion
PG(14:1(9Z)/14:1(11Z)) + CDP-DG(16:1(9Z)/20:1(13Z)) => CL(14:1(9Z)/14:1(11Z)/16:1(9Z)/20:1(13Z)) + Cytidine monophosphate + Hydrogen Ion
PG(14:1(9Z)/14:1(11Z)) + CDP-DG(16:1(9Z)/22:0) => CL(14:1(9Z)/14:1(11Z)/16:1(9Z)/22:0) + Cytidine monophosphate + Hydrogen Ion
PG(14:1(9Z)/14:1(11Z)) + CDP-DG(16:1(9Z)/22:1(11Z)) => CL(14:1(9Z)/14:1(11Z)/16:1(9Z)/22:1(11Z)) + Cytidine monophosphate + Hydrogen Ion
PG(14:1(9Z)/14:1(11Z)) + CDP-DG(16:1(9Z)/22:1(9Z)) => CL(14:1(9Z)/14:1(11Z)/16:1(9Z)/22:1(9Z)) + Cytidine monophosphate + Hydrogen Ion
PG(14:1(9Z)/14:1(11Z)) + CDP-DG(16:1(9Z)/24:0) => CL(14:1(9Z)/14:1(11Z)/16:1(9Z)/24:0) + Cytidine monophosphate + Hydrogen Ion
PG(14:1(9Z)/14:1(11Z)) + CDP-DG(16:1(9Z)/24:1(11Z)) => CL(14:1(9Z)/14:1(11Z)/16:1(9Z)/24:1(11Z)) + Cytidine monophosphate + Hydrogen Ion
PG(14:1(9Z)/14:1(11Z)) + CDP-DG(16:1(9Z)/24:1(9Z)) => CL(14:1(9Z)/14:1(11Z)/16:1(9Z)/24:1(9Z)) + Cytidine monophosphate + Hydrogen Ion
PG(14:1(9Z)/14:1(11Z)) + CDP-DG(16:1(9Z)/26:0) => CL(14:1(9Z)/14:1(11Z)/16:1(9Z)/26:0) + Cytidine monophosphate + Hydrogen Ion
PG(14:1(9Z)/14:1(11Z)) + CDP-DG(16:1(9Z)/26:1(11Z)) => CL(14:1(9Z)/14:1(11Z)/16:1(9Z)/26:1(11Z)) + Cytidine monophosphate + Hydrogen Ion
PG(14:1(9Z)/14:1(11Z)) + CDP-DG(16:1(9Z)/26:1(9Z)) => CL(14:1(9Z)/14:1(11Z)/16:1(9Z)/26:1(9Z)) + Cytidine monophosphate + Hydrogen Ion
PG(14:1(9Z)/14:1(11Z)) + CDP-DG(16:1(9Z)/28:0) => CL(14:1(9Z)/14:1(11Z)/16:1(9Z)/28:0) + Cytidine monophosphate + Hydrogen Ion
PG(14:1(9Z)/14:1(11Z)) + CDP-DG(16:1(9Z)/28:1(11Z)) => CL(14:1(9Z)/14:1(11Z)/16:1(9Z)/28:1(11Z)) + Cytidine monophosphate + Hydrogen Ion
PG(14:1(9Z)/14:1(11Z)) + CDP-DG(16:1(9Z)/28:1(9Z)) => CL(14:1(9Z)/14:1(11Z)/16:1(9Z)/28:1(9Z)) + Cytidine monophosphate + Hydrogen Ion
PG(14:1(9Z)/14:1(11Z)) + CDP-DG(18:0/18:1(11Z)) => CL(14:1(9Z)/14:1(11Z)/18:0/18:1(11Z)) + Cytidine monophosphate + Hydrogen Ion
PG(14:1(9Z)/14:1(11Z)) + CDP-DG(18:0/18:1(9Z)) => CL(14:1(9Z)/14:1(11Z)/18:0/18:1(9Z)) + Cytidine monophosphate + Hydrogen Ion
PG(14:1(9Z)/14:1(11Z)) + CDP-DG(18:0/20:0) => CL(14:1(9Z)/14:1(11Z)/18:0/20:0) + Cytidine monophosphate + Hydrogen Ion
PG(14:1(9Z)/14:1(11Z)) + CDP-DG(18:0/20:1(11Z)) => CL(14:1(9Z)/14:1(11Z)/18:0/20:1(11Z)) + Cytidine monophosphate + Hydrogen Ion
PG(14:1(9Z)/14:1(11Z)) + CDP-DG(18:0/20:1(13Z)) => CL(14:1(9Z)/14:1(11Z)/18:0/20:1(13Z)) + Cytidine monophosphate + Hydrogen Ion
PG(14:1(9Z)/14:1(11Z)) + CDP-DG(18:0/22:0) => CL(14:1(9Z)/14:1(11Z)/18:0/22:0) + Cytidine monophosphate + Hydrogen Ion
PG(14:1(9Z)/14:1(11Z)) + CDP-DG(18:0/22:1(11Z)) => CL(14:1(9Z)/14:1(11Z)/18:0/22:1(11Z)) + Cytidine monophosphate + Hydrogen Ion
PG(14:1(9Z)/14:1(11Z)) + CDP-DG(18:0/22:1(9Z)) => CL(14:1(9Z)/14:1(11Z)/18:0/22:1(9Z)) + Cytidine monophosphate + Hydrogen Ion
PG(14:1(9Z)/14:1(11Z)) + CDP-DG(18:0/24:0) => CL(14:1(9Z)/14:1(11Z)/18:0/24:0) + Cytidine monophosphate + Hydrogen Ion
PG(14:1(9Z)/14:1(11Z)) + CDP-DG(18:0/24:1(11Z)) => CL(14:1(9Z)/14:1(11Z)/18:0/24:1(11Z)) + Cytidine monophosphate + Hydrogen Ion
PG(14:1(9Z)/14:1(11Z)) + CDP-DG(18:0/24:1(9Z)) => CL(14:1(9Z)/14:1(11Z)/18:0/24:1(9Z)) + Cytidine monophosphate + Hydrogen Ion
PG(14:1(9Z)/14:1(11Z)) + CDP-DG(18:0/26:0) => CL(14:1(9Z)/14:1(11Z)/18:0/26:0) + Cytidine monophosphate + Hydrogen Ion
PG(14:1(9Z)/14:1(11Z)) + CDP-DG(18:0/26:1(11Z)) => CL(14:1(9Z)/14:1(11Z)/18:0/26:1(11Z)) + Cytidine monophosphate + Hydrogen Ion
PG(14:1(9Z)/14:1(11Z)) + CDP-DG(18:0/26:1(9Z)) => CL(14:1(9Z)/14:1(11Z)/18:0/26:1(9Z)) + Cytidine monophosphate + Hydrogen Ion
PG(14:1(9Z)/14:1(11Z)) + CDP-DG(18:1(11Z)/20:0) => CL(14:1(9Z)/14:1(11Z)/18:1(11Z)/20:0) + Cytidine monophosphate + Hydrogen Ion
PG(14:1(9Z)/14:1(11Z)) + CDP-DG(18:1(11Z)/20:1(11Z)) => CL(14:1(9Z)/14:1(11Z)/18:1(11Z)/20:1(11Z)) + Cytidine monophosphate + Hydrogen Ion
PG(14:1(9Z)/14:1(11Z)) + CDP-DG(18:1(11Z)/20:1(13Z)) => CL(14:1(9Z)/14:1(11Z)/18:1(11Z)/20:1(13Z)) + Cytidine monophosphate + Hydrogen Ion
PG(14:1(9Z)/14:1(11Z)) + CDP-DG(18:1(11Z)/22:0) => CL(14:1(9Z)/14:1(11Z)/18:1(11Z)/22:0) + Cytidine monophosphate + Hydrogen Ion
PG(14:1(9Z)/14:1(11Z)) + CDP-DG(18:1(11Z)/22:1(11Z)) => CL(14:1(9Z)/14:1(11Z)/18:1(11Z)/22:1(11Z)) + Cytidine monophosphate + Hydrogen Ion
PG(14:1(9Z)/14:1(11Z)) + CDP-DG(18:1(11Z)/22:1(9Z)) => CL(14:1(9Z)/14:1(11Z)/18:1(11Z)/22:1(9Z)) + Cytidine monophosphate + Hydrogen Ion
PG(14:1(9Z)/14:1(11Z)) + CDP-DG(18:1(11Z)/24:0) => CL(14:1(9Z)/14:1(11Z)/18:1(11Z)/24:0) + Cytidine monophosphate + Hydrogen Ion
PG(14:1(9Z)/14:1(11Z)) + CDP-DG(18:1(11Z)/24:1(11Z)) => CL(14:1(9Z)/14:1(11Z)/18:1(11Z)/24:1(11Z)) + Cytidine monophosphate + Hydrogen Ion
PG(14:1(9Z)/14:1(11Z)) + CDP-DG(18:1(11Z)/24:1(9Z)) => CL(14:1(9Z)/14:1(11Z)/18:1(11Z)/24:1(9Z)) + Cytidine monophosphate + Hydrogen Ion
PG(14:1(9Z)/14:1(11Z)) + CDP-DG(18:1(11Z)/26:0) => CL(14:1(9Z)/14:1(11Z)/18:1(11Z)/26:0) + Cytidine monophosphate + Hydrogen Ion
PG(14:1(9Z)/14:1(11Z)) + CDP-DG(18:1(11Z)/26:1(11Z)) => CL(14:1(9Z)/14:1(11Z)/18:1(11Z)/26:1(11Z)) + Cytidine monophosphate + Hydrogen Ion
PG(14:1(9Z)/14:1(11Z)) + CDP-DG(18:1(11Z)/26:1(9Z)) => CL(14:1(9Z)/14:1(11Z)/18:1(11Z)/26:1(9Z)) + Cytidine monophosphate + Hydrogen Ion
PG(14:1(9Z)/14:1(11Z)) + CDP-DG(18:1(9Z)/20:0) => CL(14:1(9Z)/14:1(11Z)/18:1(9Z)/20:0) + Cytidine monophosphate + Hydrogen Ion
PG(14:1(9Z)/14:1(11Z)) + CDP-DG(18:1(9Z)/20:1(11Z)) => CL(14:1(9Z)/14:1(11Z)/18:1(9Z)/20:1(11Z)) + Cytidine monophosphate + Hydrogen Ion
PG(14:1(9Z)/14:1(11Z)) + CDP-DG(18:1(9Z)/20:1(13Z)) => CL(14:1(9Z)/14:1(11Z)/18:1(9Z)/20:1(13Z)) + Cytidine monophosphate + Hydrogen Ion
PG(14:1(9Z)/14:1(11Z)) + CDP-DG(18:1(9Z)/22:0) => CL(14:1(9Z)/14:1(11Z)/18:1(9Z)/22:0) + Cytidine monophosphate + Hydrogen Ion
PG(14:1(9Z)/14:1(11Z)) + CDP-DG(18:1(9Z)/22:1(11Z)) => CL(14:1(9Z)/14:1(11Z)/18:1(9Z)/22:1(11Z)) + Cytidine monophosphate + Hydrogen Ion
PG(14:1(9Z)/14:1(11Z)) + CDP-DG(18:1(9Z)/22:1(9Z)) => CL(14:1(9Z)/14:1(11Z)/18:1(9Z)/22:1(9Z)) + Cytidine monophosphate + Hydrogen Ion
PG(14:1(9Z)/14:1(11Z)) + CDP-DG(18:1(9Z)/24:0) => CL(14:1(9Z)/14:1(11Z)/18:1(9Z)/24:0) + Cytidine monophosphate + Hydrogen Ion
PG(14:1(9Z)/14:1(11Z)) + CDP-DG(18:1(9Z)/24:1(11Z)) => CL(14:1(9Z)/14:1(11Z)/18:1(9Z)/24:1(11Z)) + Cytidine monophosphate + Hydrogen Ion
PG(14:1(9Z)/14:1(11Z)) + CDP-DG(18:1(9Z)/24:1(9Z)) => CL(14:1(9Z)/14:1(11Z)/18:1(9Z)/24:1(9Z)) + Cytidine monophosphate + Hydrogen Ion
PG(14:1(9Z)/14:1(11Z)) + CDP-DG(18:1(9Z)/26:0) => CL(14:1(9Z)/14:1(11Z)/18:1(9Z)/26:0) + Cytidine monophosphate + Hydrogen Ion
PG(14:1(9Z)/14:1(11Z)) + CDP-DG(18:1(9Z)/26:1(11Z)) => CL(14:1(9Z)/14:1(11Z)/18:1(9Z)/26:1(11Z)) + Cytidine monophosphate + Hydrogen Ion
PG(14:1(9Z)/14:1(11Z)) + CDP-DG(18:1(9Z)/26:1(9Z)) => CL(14:1(9Z)/14:1(11Z)/18:1(9Z)/26:1(9Z)) + Cytidine monophosphate + Hydrogen Ion
PG(14:1(9Z)/14:1(11Z)) + CDP-DG(20:0/20:1(11Z)) => CL(14:1(9Z)/14:1(11Z)/20:0/20:1(11Z)) + Cytidine monophosphate + Hydrogen Ion
PG(14:1(9Z)/14:1(11Z)) + CDP-DG(20:0/20:1(13Z)) => CL(14:1(9Z)/14:1(11Z)/20:0/20:1(13Z)) + Cytidine monophosphate + Hydrogen Ion
PG(14:1(9Z)/14:1(11Z)) + CDP-DG(20:0/22:0) => CL(14:1(9Z)/14:1(11Z)/20:0/22:0) + Cytidine monophosphate + Hydrogen Ion
PG(14:1(9Z)/14:1(11Z)) + CDP-DG(20:0/22:1(11Z)) => CL(14:1(9Z)/14:1(11Z)/20:0/22:1(11Z)) + Cytidine monophosphate + Hydrogen Ion
PG(14:1(9Z)/14:1(11Z)) + CDP-DG(20:0/22:1(9Z)) => CL(14:1(9Z)/14:1(11Z)/20:0/22:1(9Z)) + Cytidine monophosphate + Hydrogen Ion
PG(14:1(9Z)/14:1(11Z)) + CDP-DG(20:0/24:0) => CL(14:1(9Z)/14:1(11Z)/20:0/24:0) + Cytidine monophosphate + Hydrogen Ion
PG(14:1(9Z)/14:1(11Z)) + CDP-DG(20:0/24:1(11Z)) => CL(14:1(9Z)/14:1(11Z)/20:0/24:1(11Z)) + Cytidine monophosphate + Hydrogen Ion
PG(14:1(9Z)/14:1(11Z)) + CDP-DG(20:0/24:1(9Z)) => CL(14:1(9Z)/14:1(11Z)/20:0/24:1(9Z)) + Cytidine monophosphate + Hydrogen Ion
PG(14:1(9Z)/14:1(11Z)) + CDP-DG(20:1(11Z)/22:0) => CL(14:1(9Z)/14:1(11Z)/20:1(11Z)/22:0) + Cytidine monophosphate + Hydrogen Ion
PG(14:1(9Z)/14:1(11Z)) + CDP-DG(20:1(11Z)/22:1(11Z)) => CL(14:1(9Z)/14:1(11Z)/20:1(11Z)/22:1(11Z)) + Cytidine monophosphate + Hydrogen Ion
PG(14:1(9Z)/14:1(11Z)) + CDP-DG(20:1(11Z)/22:1(9Z)) => CL(14:1(9Z)/14:1(11Z)/20:1(11Z)/22:1(9Z)) + Cytidine monophosphate + Hydrogen Ion
PG(14:1(9Z)/14:1(11Z)) + CDP-DG(20:1(11Z)/24:0) => CL(14:1(9Z)/14:1(11Z)/20:1(11Z)/24:0) + Cytidine monophosphate + Hydrogen Ion
PG(14:1(9Z)/14:1(11Z)) + CDP-DG(20:1(11Z)/24:1(11Z)) => CL(14:1(9Z)/14:1(11Z)/20:1(11Z)/24:1(11Z)) + Cytidine monophosphate + Hydrogen Ion
PG(14:1(9Z)/14:1(11Z)) + CDP-DG(20:1(11Z)/24:1(9Z)) => CL(14:1(9Z)/14:1(11Z)/20:1(11Z)/24:1(9Z)) + Cytidine monophosphate + Hydrogen Ion
PG(14:1(9Z)/14:1(11Z)) + CDP-DG(20:1(13Z)/22:0) => CL(14:1(9Z)/14:1(11Z)/20:1(13Z)/22:0) + Cytidine monophosphate + Hydrogen Ion
PG(14:1(9Z)/14:1(11Z)) + CDP-DG(20:1(13Z)/22:1(11Z)) => CL(14:1(9Z)/14:1(11Z)/20:1(13Z)/22:1(11Z)) + Cytidine monophosphate + Hydrogen Ion
PG(14:1(9Z)/14:1(11Z)) + CDP-DG(20:1(13Z)/22:1(9Z)) => CL(14:1(9Z)/14:1(11Z)/20:1(13Z)/22:1(9Z)) + Cytidine monophosphate + Hydrogen Ion
PG(14:1(9Z)/14:1(11Z)) + CDP-DG(20:1(13Z)/24:0) => CL(14:1(9Z)/14:1(11Z)/20:1(13Z)/24:0) + Cytidine monophosphate + Hydrogen Ion
PG(14:1(9Z)/14:1(11Z)) + CDP-DG(20:1(13Z)/24:1(11Z)) => CL(14:1(9Z)/14:1(11Z)/20:1(13Z)/24:1(11Z)) + Cytidine monophosphate + Hydrogen Ion
PG(14:1(9Z)/14:1(11Z)) + CDP-DG(20:1(13Z)/24:1(9Z)) => CL(14:1(9Z)/14:1(11Z)/20:1(13Z)/24:1(9Z)) + Cytidine monophosphate + Hydrogen Ion
PG(14:1(9Z)/14:1(11Z)) + CDP-DG(22:0/22:1(11Z)) => CL(14:1(9Z)/14:1(11Z)/22:0/22:1(11Z)) + Cytidine monophosphate + Hydrogen Ion
PG(14:1(9Z)/14:1(11Z)) + CDP-DG(22:0/22:1(9Z)) => CL(14:1(9Z)/14:1(11Z)/22:0/22:1(9Z)) + Cytidine monophosphate + Hydrogen Ion
PG(14:1(9Z)/14:1(9Z)) + CDP-DG(14:1(11Z)/18:0) => CL(14:1(9Z)/14:1(9Z)/14:1(11Z)/18:0) + Cytidine monophosphate + Hydrogen Ion
PG(14:1(9Z)/14:1(9Z)) + CDP-DG(14:1(11Z)/18:1(11Z)) => CL(14:1(9Z)/14:1(9Z)/14:1(11Z)/18:1(11Z)) + Cytidine monophosphate + Hydrogen Ion
PG(14:1(9Z)/14:1(9Z)) + CDP-DG(14:1(11Z)/18:1(9Z)) => CL(14:1(9Z)/14:1(9Z)/14:1(11Z)/18:1(9Z)) + Cytidine monophosphate + Hydrogen Ion
PG(14:1(9Z)/14:1(9Z)) + CDP-DG(14:1(11Z)/20:0) => CL(14:1(9Z)/14:1(9Z)/14:1(11Z)/20:0) + Cytidine monophosphate + Hydrogen Ion
PG(14:1(9Z)/14:1(9Z)) + CDP-DG(14:1(11Z)/20:1(11Z)) => CL(14:1(9Z)/14:1(9Z)/14:1(11Z)/20:1(11Z)) + Cytidine monophosphate + Hydrogen Ion
PG(14:1(9Z)/14:1(9Z)) + CDP-DG(14:1(11Z)/20:1(13Z)) => CL(14:1(9Z)/14:1(9Z)/14:1(11Z)/20:1(13Z)) + Cytidine monophosphate + Hydrogen Ion
PG(14:1(9Z)/14:1(9Z)) + CDP-DG(14:1(11Z)/22:0) => CL(14:1(9Z)/14:1(9Z)/14:1(11Z)/22:0) + Cytidine monophosphate + Hydrogen Ion
PG(14:1(9Z)/14:1(9Z)) + CDP-DG(14:1(11Z)/22:1(11Z)) => CL(14:1(9Z)/14:1(9Z)/14:1(11Z)/22:1(11Z)) + Cytidine monophosphate + Hydrogen Ion
PG(14:1(9Z)/14:1(9Z)) + CDP-DG(14:1(11Z)/22:1(9Z)) => CL(14:1(9Z)/14:1(9Z)/14:1(11Z)/22:1(9Z)) + Cytidine monophosphate + Hydrogen Ion
PG(14:1(9Z)/14:1(9Z)) + CDP-DG(14:1(11Z)/24:0) => CL(14:1(9Z)/14:1(9Z)/14:1(11Z)/24:0) + Cytidine monophosphate + Hydrogen Ion
PG(14:1(9Z)/14:1(9Z)) + CDP-DG(14:1(11Z)/24:1(11Z)) => CL(14:1(9Z)/14:1(9Z)/14:1(11Z)/24:1(11Z)) + Cytidine monophosphate + Hydrogen Ion
PG(14:1(9Z)/14:1(9Z)) + CDP-DG(14:1(11Z)/24:1(9Z)) => CL(14:1(9Z)/14:1(9Z)/14:1(11Z)/24:1(9Z)) + Cytidine monophosphate + Hydrogen Ion
PG(14:1(9Z)/14:1(9Z)) + CDP-DG(14:1(11Z)/26:0) => CL(14:1(9Z)/14:1(9Z)/14:1(11Z)/26:0) + Cytidine monophosphate + Hydrogen Ion
PG(14:1(9Z)/14:1(9Z)) + CDP-DG(14:1(11Z)/26:1(11Z)) => CL(14:1(9Z)/14:1(9Z)/14:1(11Z)/26:1(11Z)) + Cytidine monophosphate + Hydrogen Ion
PG(14:1(9Z)/14:1(9Z)) + CDP-DG(14:1(11Z)/26:1(9Z)) => CL(14:1(9Z)/14:1(9Z)/14:1(11Z)/26:1(9Z)) + Cytidine monophosphate + Hydrogen Ion
PG(14:1(9Z)/14:1(9Z)) + CDP-DG(14:1(11Z)/28:0) => CL(14:1(9Z)/14:1(9Z)/14:1(11Z)/28:0) + Cytidine monophosphate + Hydrogen Ion
PG(14:1(9Z)/14:1(9Z)) + CDP-DG(14:1(11Z)/28:1(11Z)) => CL(14:1(9Z)/14:1(9Z)/14:1(11Z)/28:1(11Z)) + Cytidine monophosphate + Hydrogen Ion
PG(14:1(9Z)/14:1(9Z)) + CDP-DG(14:1(11Z)/28:1(9Z)) => CL(14:1(9Z)/14:1(9Z)/14:1(11Z)/28:1(9Z)) + Cytidine monophosphate + Hydrogen Ion
PG(14:1(9Z)/14:1(9Z)) + CDP-DG(14:1(11Z)/30:0) => CL(14:1(9Z)/14:1(9Z)/14:1(11Z)/30:0) + Cytidine monophosphate + Hydrogen Ion
PG(14:1(9Z)/14:1(9Z)) + CDP-DG(14:1(9Z)/18:0) => CL(14:1(9Z)/14:1(9Z)/14:1(9Z)/18:0) + Cytidine monophosphate + Hydrogen Ion
PG(14:1(9Z)/14:1(9Z)) + CDP-DG(14:1(9Z)/18:1(11Z)) => CL(14:1(9Z)/14:1(9Z)/14:1(9Z)/18:1(11Z)) + Cytidine monophosphate + Hydrogen Ion
PG(14:1(9Z)/14:1(9Z)) + CDP-DG(14:1(9Z)/18:1(9Z)) => CL(14:1(9Z)/14:1(9Z)/14:1(9Z)/18:1(9Z)) + Cytidine monophosphate + Hydrogen Ion
PG(14:1(9Z)/14:1(9Z)) + CDP-DG(14:1(9Z)/20:0) => CL(14:1(9Z)/14:1(9Z)/14:1(9Z)/20:0) + Cytidine monophosphate + Hydrogen Ion
PG(14:1(9Z)/14:1(9Z)) + CDP-DG(14:1(9Z)/20:1(11Z)) => CL(14:1(9Z)/14:1(9Z)/14:1(9Z)/20:1(11Z)) + Cytidine monophosphate + Hydrogen Ion
PG(14:1(9Z)/14:1(9Z)) + CDP-DG(14:1(9Z)/20:1(13Z)) => CL(14:1(9Z)/14:1(9Z)/14:1(9Z)/20:1(13Z)) + Cytidine monophosphate + Hydrogen Ion
PG(14:1(9Z)/14:1(9Z)) + CDP-DG(14:1(9Z)/22:0) => CL(14:1(9Z)/14:1(9Z)/14:1(9Z)/22:0) + Cytidine monophosphate + Hydrogen Ion
PG(14:1(9Z)/14:1(9Z)) + CDP-DG(14:1(9Z)/22:1(11Z)) => CL(14:1(9Z)/14:1(9Z)/14:1(9Z)/22:1(11Z)) + Cytidine monophosphate + Hydrogen Ion
PG(14:1(9Z)/14:1(9Z)) + CDP-DG(14:1(9Z)/22:1(9Z)) => CL(14:1(9Z)/14:1(9Z)/14:1(9Z)/22:1(9Z)) + Cytidine monophosphate + Hydrogen Ion
PG(14:1(9Z)/14:1(9Z)) + CDP-DG(14:1(9Z)/24:0) => CL(14:1(9Z)/14:1(9Z)/14:1(9Z)/24:0) + Cytidine monophosphate + Hydrogen Ion
PG(14:1(9Z)/14:1(9Z)) + CDP-DG(14:1(9Z)/24:1(11Z)) => CL(14:1(9Z)/14:1(9Z)/14:1(9Z)/24:1(11Z)) + Cytidine monophosphate + Hydrogen Ion
PG(14:1(9Z)/14:1(9Z)) + CDP-DG(14:1(9Z)/24:1(9Z)) => CL(14:1(9Z)/14:1(9Z)/14:1(9Z)/24:1(9Z)) + Cytidine monophosphate + Hydrogen Ion
PG(14:1(9Z)/14:1(9Z)) + CDP-DG(14:1(9Z)/26:0) => CL(14:1(9Z)/14:1(9Z)/14:1(9Z)/26:0) + Cytidine monophosphate + Hydrogen Ion
PG(14:1(9Z)/14:1(9Z)) + CDP-DG(14:1(9Z)/26:1(11Z)) => CL(14:1(9Z)/14:1(9Z)/14:1(9Z)/26:1(11Z)) + Cytidine monophosphate + Hydrogen Ion
PG(14:1(9Z)/14:1(9Z)) + CDP-DG(14:1(9Z)/26:1(9Z)) => CL(14:1(9Z)/14:1(9Z)/14:1(9Z)/26:1(9Z)) + Cytidine monophosphate + Hydrogen Ion
PG(14:1(9Z)/14:1(9Z)) + CDP-DG(14:1(9Z)/28:0) => CL(14:1(9Z)/14:1(9Z)/14:1(9Z)/28:0) + Cytidine monophosphate + Hydrogen Ion
PG(14:1(9Z)/14:1(9Z)) + CDP-DG(14:1(9Z)/28:1(11Z)) => CL(14:1(9Z)/14:1(9Z)/14:1(9Z)/28:1(11Z)) + Cytidine monophosphate + Hydrogen Ion
PG(14:1(9Z)/14:1(9Z)) + CDP-DG(14:1(9Z)/28:1(9Z)) => CL(14:1(9Z)/14:1(9Z)/14:1(9Z)/28:1(9Z)) + Cytidine monophosphate + Hydrogen Ion
PG(14:1(9Z)/14:1(9Z)) + CDP-DG(14:1(9Z)/30:0) => CL(14:1(9Z)/14:1(9Z)/14:1(9Z)/30:0) + Cytidine monophosphate + Hydrogen Ion
PG(14:1(9Z)/14:1(9Z)) + CDP-DG(15:0/23:1(11Z)) => CL(14:1(9Z)/14:1(9Z)/15:0/23:1(11Z)) + Cytidine monophosphate + Hydrogen Ion
PG(14:1(9Z)/14:1(9Z)) + CDP-DG(15:0/23:1(9Z)) => CL(14:1(9Z)/14:1(9Z)/15:0/23:1(9Z)) + Cytidine monophosphate + Hydrogen Ion
PG(14:1(9Z)/14:1(9Z)) + CDP-DG(15:0/25:0) => CL(14:1(9Z)/14:1(9Z)/15:0/25:0) + Cytidine monophosphate + Hydrogen Ion
PG(14:1(9Z)/14:1(9Z)) + CDP-DG(15:0/25:1(11Z)) => CL(14:1(9Z)/14:1(9Z)/15:0/25:1(11Z)) + Cytidine monophosphate + Hydrogen Ion
PG(14:1(9Z)/14:1(9Z)) + CDP-DG(15:0/25:1(9Z)) => CL(14:1(9Z)/14:1(9Z)/15:0/25:1(9Z)) + Cytidine monophosphate + Hydrogen Ion
PG(14:1(9Z)/14:1(9Z)) + CDP-DG(15:0/27:0) => CL(14:1(9Z)/14:1(9Z)/15:0/27:0) + Cytidine monophosphate + Hydrogen Ion
PG(14:1(9Z)/14:1(9Z)) + CDP-DG(15:0/27:1(11Z)) => CL(14:1(9Z)/14:1(9Z)/15:0/27:1(11Z)) + Cytidine monophosphate + Hydrogen Ion
PG(14:1(9Z)/14:1(9Z)) + CDP-DG(15:0/27:1(9Z)) => CL(14:1(9Z)/14:1(9Z)/15:0/27:1(9Z)) + Cytidine monophosphate + Hydrogen Ion
PG(14:1(9Z)/14:1(9Z)) + CDP-DG(15:0/29:0) => CL(14:1(9Z)/14:1(9Z)/15:0/29:0) + Cytidine monophosphate + Hydrogen Ion
PG(14:1(9Z)/14:1(9Z)) + CDP-DG(15:1(11Z)/23:1(11Z)) => CL(14:1(9Z)/14:1(9Z)/15:1(11Z)/23:1(11Z)) + Cytidine monophosphate + Hydrogen Ion
PG(14:1(9Z)/14:1(9Z)) + CDP-DG(15:1(11Z)/23:1(9Z)) => CL(14:1(9Z)/14:1(9Z)/15:1(11Z)/23:1(9Z)) + Cytidine monophosphate + Hydrogen Ion
PG(14:1(9Z)/14:1(9Z)) + CDP-DG(15:1(11Z)/25:0) => CL(14:1(9Z)/14:1(9Z)/15:1(11Z)/25:0) + Cytidine monophosphate + Hydrogen Ion
PG(14:1(9Z)/14:1(9Z)) + CDP-DG(15:1(11Z)/25:1(11Z)) => CL(14:1(9Z)/14:1(9Z)/15:1(11Z)/25:1(11Z)) + Cytidine monophosphate + Hydrogen Ion
PG(14:1(9Z)/14:1(9Z)) + CDP-DG(15:1(11Z)/25:1(9Z)) => CL(14:1(9Z)/14:1(9Z)/15:1(11Z)/25:1(9Z)) + Cytidine monophosphate + Hydrogen Ion
PG(14:1(9Z)/14:1(9Z)) + CDP-DG(15:1(11Z)/27:0) => CL(14:1(9Z)/14:1(9Z)/15:1(11Z)/27:0) + Cytidine monophosphate + Hydrogen Ion
PG(14:1(9Z)/14:1(9Z)) + CDP-DG(15:1(11Z)/27:1(11Z)) => CL(14:1(9Z)/14:1(9Z)/15:1(11Z)/27:1(11Z)) + Cytidine monophosphate + Hydrogen Ion
PG(14:1(9Z)/14:1(9Z)) + CDP-DG(15:1(11Z)/27:1(9Z)) => CL(14:1(9Z)/14:1(9Z)/15:1(11Z)/27:1(9Z)) + Cytidine monophosphate + Hydrogen Ion
PG(14:1(9Z)/14:1(9Z)) + CDP-DG(15:1(11Z)/29:0) => CL(14:1(9Z)/14:1(9Z)/15:1(11Z)/29:0) + Cytidine monophosphate + Hydrogen Ion
PG(14:1(9Z)/14:1(9Z)) + CDP-DG(15:1(9Z)/23:1(11Z)) => CL(14:1(9Z)/14:1(9Z)/15:1(9Z)/23:1(11Z)) + Cytidine monophosphate + Hydrogen Ion
PG(14:1(9Z)/14:1(9Z)) + CDP-DG(15:1(9Z)/23:1(9Z)) => CL(14:1(9Z)/14:1(9Z)/15:1(9Z)/23:1(9Z)) + Cytidine monophosphate + Hydrogen Ion
PG(14:1(9Z)/14:1(9Z)) + CDP-DG(15:1(9Z)/25:0) => CL(14:1(9Z)/14:1(9Z)/15:1(9Z)/25:0) + Cytidine monophosphate + Hydrogen Ion
PG(14:1(9Z)/14:1(9Z)) + CDP-DG(15:1(9Z)/25:1(11Z)) => CL(14:1(9Z)/14:1(9Z)/15:1(9Z)/25:1(11Z)) + Cytidine monophosphate + Hydrogen Ion
PG(14:1(9Z)/14:1(9Z)) + CDP-DG(15:1(9Z)/25:1(9Z)) => CL(14:1(9Z)/14:1(9Z)/15:1(9Z)/25:1(9Z)) + Cytidine monophosphate + Hydrogen Ion
PG(14:1(9Z)/14:1(9Z)) + CDP-DG(15:1(9Z)/27:0) => CL(14:1(9Z)/14:1(9Z)/15:1(9Z)/27:0) + Cytidine monophosphate + Hydrogen Ion
PG(14:1(9Z)/14:1(9Z)) + CDP-DG(15:1(9Z)/27:1(11Z)) => CL(14:1(9Z)/14:1(9Z)/15:1(9Z)/27:1(11Z)) + Cytidine monophosphate + Hydrogen Ion
PG(14:1(9Z)/14:1(9Z)) + CDP-DG(15:1(9Z)/27:1(9Z)) => CL(14:1(9Z)/14:1(9Z)/15:1(9Z)/27:1(9Z)) + Cytidine monophosphate + Hydrogen Ion
PG(14:1(9Z)/14:1(9Z)) + CDP-DG(15:1(9Z)/29:0) => CL(14:1(9Z)/14:1(9Z)/15:1(9Z)/29:0) + Cytidine monophosphate + Hydrogen Ion
PG(14:1(9Z)/14:1(9Z)) + CDP-DG(16:0/16:1(11Z)) => CL(14:1(9Z)/14:1(9Z)/16:0/16:1(11Z)) + Cytidine monophosphate + Hydrogen Ion
PG(14:1(9Z)/14:1(9Z)) + CDP-DG(16:0/16:1(9Z)) => CL(14:1(9Z)/14:1(9Z)/16:0/16:1(9Z)) + Cytidine monophosphate + Hydrogen Ion
PG(14:1(9Z)/14:1(9Z)) + CDP-DG(16:0/18:0) => CL(14:1(9Z)/14:1(9Z)/16:0/18:0) + Cytidine monophosphate + Hydrogen Ion
PG(14:1(9Z)/14:1(9Z)) + CDP-DG(16:0/18:1(11Z)) => CL(14:1(9Z)/14:1(9Z)/16:0/18:1(11Z)) + Cytidine monophosphate + Hydrogen Ion
PG(14:1(9Z)/14:1(9Z)) + CDP-DG(16:0/18:1(9Z)) => CL(14:1(9Z)/14:1(9Z)/16:0/18:1(9Z)) + Cytidine monophosphate + Hydrogen Ion
PG(14:1(9Z)/14:1(9Z)) + CDP-DG(16:0/20:0) => CL(14:1(9Z)/14:1(9Z)/16:0/20:0) + Cytidine monophosphate + Hydrogen Ion
PG(14:1(9Z)/14:1(9Z)) + CDP-DG(16:0/20:1(11Z)) => CL(14:1(9Z)/14:1(9Z)/16:0/20:1(11Z)) + Cytidine monophosphate + Hydrogen Ion